Path2Models BMID000000142420: Zeatin biosynthesis
Organism: Synechococcus sp. PCC 7502
1 reaction and 1 gene.
The model assigns no subsystems; reactions are grouped by the KEGG pathway of their KEGG reaction, so a group may be only a fragment of its pathway. Arrows are two-way because the pipeline did not curate directions.

- Dimethylallyl diphosphate + polynucleotide <-> diphosphate(3-) + tRNA containing 6-isopentenyladenosine in the intracellular. delta2-isopentenyl-diphosphate:tRNA isopentenyltransferase (EC 2.5.1.75, 2.5.1.8), encoded by Syn7502_00610.